One subsystem of Enterobacter-Hormaechei (paromita98/RECONSTRUCTION-OF-GENOME-SCALE-METABOLIC-MODEL), a genome-scale metabolic model of Enterobacter hormaechei: 40 reactions and 10 genes.

reaction | equation | compartment | EC | gene rule | PMID
(S)-3-Hydroxybutanoyl-CoA:NAD+ oxidoreductase | NAD + (S)-3-Hydroxybutyryl-CoA ⇌ H+ + NADH + Acetoacetyl-CoA | cytosol | 1.1.1.35 | NZ_CP035385_1_3338516_3336381 or NZ_CP035385_1_4609742_4611928 | -
Acetyl-CoA:acetyl-CoA C-acetyltransferase | 2 Acetyl-CoA ⇌ CoA + Acetoacetyl-CoA | cytosol | 2.3.1.16, 2.3.1.9 | NZ_CP035385_1_2227434_2228636 or NZ_CP035385_1_3339826_3338519 or NZ_CP035385_1_3798808_3797645 or NZ_CP035385_1_45857_47017 or NZ_CP035385_1_4611941_4613101 | -
(S)-3-Hydroxybutanoyl-CoA hydro-lyase | (S)-3-Hydroxybutyryl-CoA ⇌ H2O + Crotonyl-CoA | cytosol | 4.2.1.150 | - | -
Butanoyl-CoA:(acceptor) 2,3-oxidoreductase | H+ + NADH + Crotonyl-CoA → NAD + Butyryl-CoA | cytosol | 1.3.1.44 | - | -
butanoyl-CoA:acetyl-CoA C-butanoyltransferase | Acetyl-CoA + Butyryl-CoA ⇌ CoA + 3-Oxohexanoyl-CoA | cytosol | 2.3.1.16, 2.3.1.9 | NZ_CP035385_1_2227437_2228636 or NZ_CP035385_1_3798799_3797633 | -
(S)-Hydroxyhexanoyl-CoA:NAD+ oxidoreductase | NAD + (S)-Hydroxyhexanoyl-CoA ⇌ H+ + NADH + 3-Oxohexanoyl-CoA | cytosol | 1.1.1.35 | NZ_CP035385_1_3338516_3336381 or NZ_CP035385_1_4609742_4611928 | -
(3R)-3-Hydroxybutanoyl-CoA hydro-lyase | (R)-3-Hydroxybutanoyl-CoA ⇌ H2O + Crotonyl-CoA | cytosol | 4.2.1.150 | - | -
rxn03874 | H2O + H+ + Crotonyl-CoA ⇌ 3-Hydroxybutanoyl-CoA | cytosol | 4.2.1.150 | - | -
(S)-3-Hydroxydodecanoyl-CoA hydro-lyase | (S)-3-Hydroxydodecanoyl-CoA ⇌ H2O + (2E)-Dodecenoyl-CoA | cytosol | 4.2.1.17 | NZ_CP035385_1_3338516_3336381 or NZ_CP035385_1_4609742_4611928 | -
(S)-3-Hydroxyhexadecanoyl-CoA:NAD+ oxidoreductase | NAD + (S)-3-Hydroxyhexadecanoyl-CoA ⇌ H+ + NADH + 3-Oxopalmitoyl-CoA | cytosol | 1.1.1.35 | NZ_CP035385_1_3338516_3336381 or NZ_CP035385_1_4609742_4611928 | -
(S)-3-Hydroxyhexadecanoyl-CoA hydro-lyase | (S)-3-Hydroxyhexadecanoyl-CoA ⇌ H2O + (2E)-Hexadecenoyl-CoA | cytosol | 4.2.1.17 | NZ_CP035385_1_3338516_3336381 or NZ_CP035385_1_4609742_4611928 | -
(S)-3-Hydroxydodecanoyl-CoA:NAD+ oxidoreductase | NAD + (S)-3-Hydroxydodecanoyl-CoA ⇌ H+ + NADH + 3-Oxododecanoyl-CoA | cytosol | 1.1.1.35 | NZ_CP035385_1_3338516_3336381 or NZ_CP035385_1_4609742_4611928 | -
(S)-Hydroxydecanoyl-CoA:NAD+ oxidoreductase | NAD + (S)-Hydroxydecanoyl-CoA ⇌ H+ + NADH + 3-Oxodecanoyl-CoA | cytosol | 1.1.1.35 | NZ_CP035385_1_3338516_3336381 or NZ_CP035385_1_4609742_4611928 | -
(S)-Hydroxydecanoyl-CoA hydro-lyase | (S)-Hydroxydecanoyl-CoA ⇌ H2O + (2E)-Decenoyl-CoA | cytosol | 4.2.1.17 | NZ_CP035385_1_3338516_3336381 or NZ_CP035385_1_4609742_4611928 | -
(S)-Hydroxyoctanoyl-CoA:NAD+ oxidoreductase | NAD + (S)-Hydroxyoctanoyl-CoA ⇌ H+ + NADH + 3-Oxooctanoyl-CoA | cytosol | 1.1.1.35 | NZ_CP035385_1_3338516_3336381 or NZ_CP035385_1_4609742_4611928 | -
(S)-Hydroxyoctanoyl-CoA hydro-lyase | (S)-Hydroxyoctanoyl-CoA ⇌ H2O + (2E)-Octenoyl-CoA | cytosol | 4.2.1.17 | NZ_CP035385_1_3338516_3336381 or NZ_CP035385_1_4609742_4611928 | -
(S)-Hydroxyhexanoyl-CoA hydro-lyase | (S)-Hydroxyhexanoyl-CoA ⇌ H2O + (2E)-Hexenoyl-CoA | cytosol | 4.2.1.17 | NZ_CP035385_1_3338516_3336381 or NZ_CP035385_1_4609742_4611928 | -
trans-2-hexenoyl-CoA  reductase (NAD+) | H+ + NADH + (2E)-Hexenoyl-CoA → NAD + Hexanoyl-CoA | cytosol | 1.3.1.44 | - | -
3alpha,7alpha,24-trihydroxy-5beta-cholestanoyl-CoA:NAD+ oxidoreductase | NAD + 3alpha,7alpha,24-Trihydroxy-5beta-cholestanoyl-CoA ⇌ H+ + NADH + 3alpha,7alpha-Dihydroxy-5beta-24-oxocholestanoyl-CoA | cytosol | 1.1.1.35 | NZ_CP035385_1_3338516_3336381 or NZ_CP035385_1_4609742_4611928 | -
3alpha,7alpha,12alpha,24-tetrahydroxy-5beta-cholestanoyl-CoA:NAD+ oxidoreductase | NAD + 3alpha,7alpha,12alpha,24-Tetrahydroxy-5beta-cholestanoyl-CoA ⇌ H+ + NADH + 3alpha,7alpha,12alpha-Trihydroxy-5beta-24-oxocholestanoyl-CoA | cytosol | 1.1.1.35 | NZ_CP035385_1_3338516_3336381 or NZ_CP035385_1_4609742_4611928 | -
3alpha,7alpha,12alpha,24-tetrahydroxy-5beta-cholestanoyl-CoA:NAD+ oxidoreductase | NAD + (24R,25R)-3alpha,7alpha,12alpha,24-Tetrahydroxy-5beta-cholestan-26- oyl-CoA ⇌ H+ + NADH + 3alpha,7alpha,12alpha-Trihydroxy-5beta-24-oxocholestanoyl-CoA | cytosol | 1.1.1.35 | NZ_CP035385_1_3338516_3336381 or NZ_CP035385_1_4609742_4611928 | -
(3S)-3-Hydroxyacyl-CoA:NAD+ oxidoreductase | NAD + (Hydroxymethylphenyl)succinyl-CoA ⇌ H+ + NADH + Benzoylsuccinyl-CoA | cytosol | 1.1.1.35 | NZ_CP035385_1_3338516_3336381 or NZ_CP035385_1_4609742_4611928 | -
(S)-3-hydroxyacyl-CoA:NAD+ oxidoreductase | H+ + NADH + 3-Oxoadipyl-CoA → NAD + (3S)-3-Hydroxyadipyl-CoA | cytosol | 1.1.1.35 | NZ_CP035385_1_3338516_3336381 or NZ_CP035385_1_4609742_4611928 | -
(3S)-3-Hydroxyacyl-CoA:NAD+ oxidoreductase | NAD + (S)-3-Hydroxyacyl-CoA ⇌ H+ + NADH + 3-Oxoacyl-CoA | cytosol | 1.1.1.35 | NZ_CP035385_1_3338516_3336381 or NZ_CP035385_1_4609742_4611928 | -
(3S)-3-Hydroxyacyl-CoA hydro-lyase | (S)-3-Hydroxyacyl-CoA ⇌ H2O + trans-2-Enoyl-CoA | cytosol | 4.2.1.17 | NZ_CP035385_1_3338516_3336381 or NZ_CP035385_1_4609742_4611928 | -
(S)-3-Hydroxytetradecanoyl-CoA:NAD+ oxidoreductase | H+ + NADH + 3-Oxotetradecanoyl-CoA → NAD + (S)-3-Hydroxytetradecanoyl-CoA | cytosol | 1.1.1.35 | NZ_CP035385_1_3338516_3336381 or NZ_CP035385_1_4609742_4611928 | -
(S)-3-Hydroxytetradecanoyl-CoA hydro-lyase | (S)-3-Hydroxytetradecanoyl-CoA ⇌ H2O + (2E)-Tetradecenoyl-CoA | cytosol | 4.2.1.17 | NZ_CP035385_1_3338516_3336381 or NZ_CP035385_1_4609742_4611928 | -
rxn07679 | 3-Hydroxy-OPC8-CoA ⇌ H2O + trans-2-Enoyl-OPC8-CoA | cytosol | 4.2.1.17 | NZ_CP035385_1_3338516_3336381 or NZ_CP035385_1_4609742_4611928 | -
rxn07680 | NAD + 3-Hydroxy-OPC8-CoA ⇌ H+ + NADH + 3-Oxo-OPC8-CoA | cytosol | 1.1.1.35 | NZ_CP035385_1_3338516_3336381 or NZ_CP035385_1_4609742_4611928 | -
rxn07683 | 3-Hydroxy-OPC6-CoA ⇌ H2O + trans-2-Enoyl-OPC6-CoA | cytosol | 4.2.1.17 | NZ_CP035385_1_3338516_3336381 or NZ_CP035385_1_4609742_4611928 | -
rxn07684 | NAD + 3-Hydroxy-OPC6-CoA ⇌ H+ + NADH + 3-Oxo-OPC6-CoA | cytosol | 1.1.1.35 | NZ_CP035385_1_3338516_3336381 or NZ_CP035385_1_4609742_4611928 | -
rxn07687 | 3-Hydroxy-OPC4-CoA ⇌ H2O + trans-2-Enoyl-OPC4-CoA | cytosol | 4.2.1.17 | NZ_CP035385_1_3338516_3336381 or NZ_CP035385_1_4609742_4611928 | -
rxn07688 | NAD + 3-Hydroxy-OPC4-CoA ⇌ H+ + NADH + 3-Oxo-OPC4-CoA | cytosol | 1.1.1.35 | NZ_CP035385_1_3338516_3336381 or NZ_CP035385_1_4609742_4611928 | -
3-hydroxy-5-methylhex-4-enoyl-CoA:NAD+ oxidoreductase | NAD + 3-Hydroxy-5-methylhex-4-enoyl-CoA ⇌ H+ + NADH + 5-Methyl-3-oxo-4-hexenoyl-CoA | cytosol | 1.1.1.35 | NZ_CP035385_1_3338516_3336381 or NZ_CP035385_1_4609742_4611928 | -
3-hydroxyacyl-CoA dehydrogenase (3-oxooctadecanoyl-CoA) | NAD + (S)-3-Hydroxyoctadecanoyl-CoA → H+ + NADH + 3-Oxostearoyl-CoA | cytosol | 1.1.1.35 | NZ_CP035385_1_3338516_3336381 or NZ_CP035385_1_4609742_4611928 | -
3-Hydroxy-2-methylpropanoate:NAD+ oxidoreductase | NAD + (2R)-3-hydroxy-2-methylpropanoate ⇌ H+ + NADH + (2S)-2-methyl-3-oxopropanoate | cytosol | 1.1.1.35 | NZ_CP035385_1_3338516_3336381 or NZ_CP035385_1_4609742_4611928 | -
trans-2-enoyl-CoA reductase (NAD+) | H+ + NADH + 4-methylpent-2-enoyl-CoA → NAD + 4-methylpentanoyl-CoA | cytosol | 1.3.1.44 | - | -
pyruvate ferredoxin oxidoreductase | H+ + CO2 + Acetyl-CoA + 2 Reducedferredoxin ⇌ Pyruvate + CoA + 2 Oxidizedferredoxin | cytosol | 1.2.7.1 | NZ_CP035385_1_2494561_2498061 | -
PDH2 | 2 H+ + Pyruvate + CoA + FMN → CO2 + Acetyl-CoA + FMNH2 | cytosol | 1.2.7.1, 1.2.7.2 | - | -
2-oxobutanoate:ferredoxin 2-oxidoreductase (CoA-propionylating) | CoA + 2-Oxobutyrate + 2 Oxidizedferredoxin → H+ + CO2 + Propionyl-CoA + 2 Reducedferredoxin | cytosol | 1.2.7.1, 1.2.7.2 | - | -

Subsystem: pyruvate fermentation to hexanol (engineered)